One subsystem of KBase model GCF_000020985.1, a genome-scale metabolic model of Thermodesulfovibrio yellowstonii DSM 11347: 5 reactions and 7 genes.
The model file names no subsystems; reactions are grouped by the subsystem or pathway that their identifiers have in BiGG, VMH, KEGG or MetaCyc, so a group may be only a fragment of its pathway.

- S-Adenosyl-L-methionine + S + Dethiobiotin → L-Methionine + H+ + BIOT + 5'-Deoxyadenosine in the cytosol. Biotin synthase (EC 2.8.1.6), encoded by bioB [THEYE_A0809].
- NADH + H+ + 2-C-methyl-D-erythritol2-4-cyclodiphosphate → H2O + NAD + 1-Hydroxy-2-methyl-2-butenyl 4-diphosphate in the cytosol. 2C-methyl-D-erythritol 2,4 cyclodiphosphate dehydratase, encoded by ispG [THEYE_A0366].
- ATP + L-Tyrosine + L-Cysteine + 1-deoxy-D-xylulose5-phosphate → H2O + CO2 + PPi + AMP + L-Alanine + 2 H+ + 4-Methyl-5--2-phosphoethyl-thiazole + 4-Hydroxy-benzylalcohol in the cytosol. thiazole phosphate synthesis, encoded by thiS [THEYE_A0442] and THEYE_RS09810 [THEYE_A1987] and THEYE_RS08565 [THEYE_A1734] and THEYE_RS06480 [THEYE_A1313] and THEYE_RS02200 [THEYE_A0443].
- S-Adenosyl-L-methionine + 2-Demethylmenaquinone 8 → S-Adenosyl-homocysteine + H+ + Menaquinone 8 in the cytosol. S-adenosylmethione:2-demethylmenaquinone methyltransferase, no gene assigned.
- H2O + NAD + AIR → NADH + 2 Formate + 4 H+ + 4-Amino-5-phosphomethyl-2-methylpyrimidine in the cytosol. 4-amino-2-methyl-5-phosphomethylpyrimidine synthetase, no gene assigned.

Subsystem: Cofactor and Prosthetic Group Biosynthesis